Pathway: Methane metabolism - Chlamydia trachomatis D/UW-3/CX
KEGG pathway ctr00680
Organism: Chlamydia trachomatis D/UW-3/CX (Prokaryotes > Bacteria > Chlamydiota > Chlamydia)
Derived from the reference map by orthology, which does not show that the pathway is active here.
Class: Metabolism > Energy metabolism

Methane is metabolized principally by methanotrophs and methanogens in the global carbon cycle. Methanotrophs consume methane as the only source of carbon, while methanogens produce methane as a metabolic byproduct. Methylotrophs, which are microorganisms that can obtain energy for growth by oxidizing one-carbon compounds, such as methanol and methane, are situated between methanotrophs and methanogens. Methanogens can obtain energy for growth by converting a limited number of substrates to methane under anaerobic conditions. Three types of methanogenic pathways are known: CO2 to methane, methanol to methane, and acetate to methane. Methanogens use 2-mercaptoethanesulfonate (CoM; coenzyme M) as the terminal methyl carrier in methanogenesis and have four enzymes for CoM biosynthesis. Coenzyme B-Coenzyme M heterodisulfide reductase (Hdr), requiring for the final reaction steps of methanogenic pathway, is divided into two types: cytoplasmic HdrABC in most methanogens and membrane-bound HdrED in Methanosarcina species. In methanotrophs and methyltrophs methane is oxidized to form formaldehyde, which is at the diverging point for further oxidation to CO2 for energy source and assimilation for biosynthesis. There are three pathways that convert formaldehyde to C2 or C3 compounds: serine pathway, ribulose monophosphate pathway, and xylulose monophosphate pathway. The first two pathways are found in prokaryotes and the third is found in yeast. As a special case of methylotrophs, various amines can be used as carbon sources in trimethylamine metabolism.

[Reactions]
  Glycine => L-Serine. 5,10-Methylenetetrahydrofolate + Glycine + H2O <=> Tetrahydrofolate + L-Serine (R00945, EC 2.1.2.1). Catalysed by glycine hydroxymethyltransferase: glyA (CT_432).
  2-Phospho-D-glycerate <=> Phosphoenolpyruvate. 2-Phospho-D-glycerate <=> Phosphoenolpyruvate + H2O (R00658, EC 4.2.1.11). Catalysed by enolase 1/2/3: eno (CT_587).
  Oxaloacetate => (S)-Malate. (S)-Malate + NAD+ <=> Oxaloacetate + NADH + H+ (R00342, EC 1.1.1.37). Catalysed by malate dehydrogenase: mdhC (CT_376).
  (2R)-3-Sulfolactate => 3-Sulfopyruvate. (2R)-3-Sulfolactate + NAD+ <=> 3-Sulfopyruvate + NADH + H+ (R07136, EC 1.1.1.37). Catalysed by malate dehydrogenase: mdhC.
  Glycerone phosphate <=> D-Fructose 1,6-bisphosphate. D-Fructose 1,6-bisphosphate <=> Glycerone phosphate + D-Glyceraldehyde 3-phosphate (R01068, EC 4.1.2.13). Catalysed by fructose-bisphosphate aldolase, class I: dhnA (CT_215).
  D-Fructose 6-phosphate => D-Fructose 1,6-bisphosphate. ATP + D-Fructose 6-phosphate <=> ADP + D-Fructose 1,6-bisphosphate (R00756, EC 2.7.1.11). Catalysed by 6-phosphofructokinase 1: pfkA_1 (CT_205).
  L-Serine => 5,10-Methylenetetrahydromethanopterin. L-Serine + 5,6,7,8-Tetrahydromethanopterin <=> 5,10-Methylenetetrahydromethanopterin + Glycine + H2O (R09099, EC 2.1.2.1). Catalysed by glycine hydroxymethyltransferase: glyA.
  2-Phospho-D-glycerate <=> 3-Phospho-D-glycerate (R01518, EC 5.4.2.11). Catalysed by 2,3-bisphosphoglycerate-dependent phosphoglycerate mutase: pgm (CT_722).

[Compounds on the reference map, across all species]
CO2; Pyruvate; Acetyl-CoA; Acetate; Oxaloacetate; Glycine; Glyoxylate; Formate; L-Serine; Formaldehyde; Phosphoenolpyruvate; L-Tyrosine; D-Fructose 6-phosphate; Tetrahydrofolate; Glycerone phosphate; D-Glyceraldehyde 3-phosphate; Methanol; 5,10-Methylenetetrahydrofolate; (S)-Malate; Hydroxypyruvate; Glycerone; 3-Phospho-D-glycerate; D-Ribulose 5-phosphate; Methylamine; Acetyl phosphate; D-Xylulose 5-phosphate; CO; D-Glycerate; 2-Oxoadipate; D-Fructose 1,6-bisphosphate; Tyramine; Dimethylamine; Trimethylamine; Sulfoacetaldehyde; 2-Phospho-D-glycerate; Methanofuran; Coenzyme F420; Formylmethanofuran; O-Phospho-L-serine; S-Formylglutathione; N-Methyl-L-glutamate; Reduced coenzyme F420; Trimethylamine N-oxide; 5,6,7,8-Tetrahydromethanopterin; 5-Formyl-5,6,7,8-tetrahydromethanopterin; Methane; 3-Phosphonooxypyruvate; Coenzyme M; 2-(Methylthio)ethanesulfonate; 5,10-Methenyltetrahydromethanopterin; L-Malyl-CoA; 5,10-Methylenetetrahydromethanopterin; 5-Methyl-5,6,7,8-tetrahydromethanopterin; Coenzyme B; 5-Amino-6-(1-D-ribitylamino)uracil; Coenzyme M 7-mercaptoheptanoylthreonine-phosphate heterodisulfide; 3-Sulfopyruvate; D-arabino-Hex-3-ulose 6-phosphate; (2R)-O-Phospho-3-sulfolactate; (2R)-3-Sulfolactate; S-(Hydroxymethyl)glutathione; (R)-(Homo)2-citrate; 2-Oxopimelate; 2-Oxosuberate; 7-Oxoheptanoic acid; 7-Mercaptoheptanoic acid; 7-Mercaptoheptanoylthreonine; (-)-threo-Iso(homo)2-citrate; (R)-(Homo)3-citrate; (-)-threo-Iso(homo)3-citrate; 5-Methyl-H4SPT; Tetrahydrosarcinapterin; Coenzyme F420-3; Coenzyme F420-1; Coenzyme F420-0; 7,8-Didemethyl-8-hydroxy-5-deazariboflavin; (2S)-Lactyl-2-diphospho-5'-guanosine; (2S)-2-Phospholactate; cis-(Homo)2-aconitate; cis-(Homo)3-aconitate; gamma-Glutamyltyramine; (5-Formylfuran-3-yl)methyl phosphate; [5-(Aminomethyl)furan-3-yl]methyl phosphate; [5-(Aminomethyl)furan-3-yl]methyl diphosphate; (4-{4-[2-(gamma-L-Glutamylamino)ethyl]phenoxymethyl}furan-2-yl)methanamine; 5-Amino-5-(4-hydroxybenzyl)-6-(D-ribitylimino)-5,6-dihydrouracil; Dehydro coenzyme F420-0; Enolpyruvoyl-2-diphospho-5'-guanosine

[Related pathways]
  Glycolysis / Gluconeogenesis; Pentose phosphate pathway; Glycine, serine and threonine metabolism; Lysine biosynthesis; Glyoxylate and dicarboxylate metabolism; Other carbon fixation pathways; Riboflavin metabolism; Folate biosynthesis; Sulfur metabolism
